One subsystem of AGORA2 Erysipelotrichaceae nov ERR2230108, a genome-scale metabolic model of Erysipelotrichaceae nov ERR2230108, version 2.01: 10 reactions and 10 genes.

- ATP + 5-Phospho-alpha-D-ribose 1-diphosphate => Diphosphate + 1-(5-Phosphoribosyl)-ATP in the cytosol. ATP phosphoribosyltransferase (EC 2.4.2.17), encoded by ERR2230108.contigs.RAST.CDS.1790 or (ERR2230108.contigs.RAST.CDS.1789 and unknown gene). MetaNetX MNXR68424.
- H2O + 1-(5-Phosphoribosyl)-ATP => H+ + Diphosphate + 1-(5-Phosphoribosyl)-AMP in the cytosol. phosphoribosyl-ATP pyrophosphatase (EC 3.6.1.31), encoded by ERR2230108.contigs.RAST.CDS.1796 and ERR2230108.contigs.RAST.CDS.1796. MetaNetX MNXR4426.
- H2O + 1-(5-Phosphoribosyl)-AMP => 1-(5-Phosphoribosyl)-5-[(5-phosphoribosylamino)methylideneamino]imidazole-4-carboxamide in the cytosol. phosphoribosyl-AMP cyclohydrolase (EC 3.5.4.19), encoded by ERR2230108.contigs.RAST.CDS.1796 and ERR2230108.contigs.RAST.CDS.1796. MetaNetX MNXR4424.
- 1-(5-Phosphoribosyl)-5-[(5-phosphoribosylamino)methylideneamino]imidazole-4-carboxamide <=> 5-[(5-phospho-1-deoxyribulos-1-ylamino)methylideneamino]-1-(5-phosphoribosyl)imidazole-4-carboxamide in the cytosol. 1-(5-phosphoribosyl)-5-[(5-phosphoribosylamino)methylideneamino)imidazole-4-carboxamide isomerase (EC 5.3.1.16), encoded by ERR2230108.contigs.RAST.CDS.1794. MetaNetX MNXR4439.
- L-glutamine + 5-[(5-phospho-1-deoxyribulos-1-ylamino)methylideneamino]-1-(5-phosphoribosyl)imidazole-4-carboxamide => 5-Amino-1-(5-Phospho-D-ribosyl)imidazole-4-carboxamide + D-erythro-1-(Imidazol-4-yl)glycerol 3-phosphate + L-glutamate + H+ in the cytosol. Imidazole-glycerol-3-phosphate synthase (EC 2.4.2.-), encoded by ERR2230108.contigs.RAST.CDS.1793 and ERR2230108.contigs.RAST.CDS.1795. MetaNetX MNXR31741.
- D-erythro-1-(Imidazol-4-yl)glycerol 3-phosphate => H2O + 3-(Imidazol-4-yl)-2-oxopropyl phosphate in the cytosol. imidazoleglycerol-phosphate dehydratase (EC 4.2.1.19), encoded by ERR2230108.contigs.RAST.CDS.1792. MetaNetX MNXR3090.
- 2-Oxoglutarate + L-Histidinol phosphate <=> L-glutamate + 3-(Imidazol-4-yl)-2-oxopropyl phosphate in the cytosol. Histidinol-phosphate aminotransferase (EC 2.6.1.9), encoded by unknown gene and ERR2230108.contigs.RAST.CDS.162. MetaNetX MNXR31722.
- H2O + L-Histidinol phosphate => L-Histidinol + phosphate in the cytosol. histidinol-phosphatase (EC 3.1.3.15), encoded by ERR2230108.contigs.RAST.CDS.1798. MetaNetX MNXR2969.
- L-Histidinol + NAD+ <=> H+ + L-Histidinal + NADH in the cytosol. L-histidinol:NAD+ oxidoreductase, encoded by ERR2230108.contigs.RAST.CDS.1791. MetaNetX MNXR58251.
- H2O + L-Histidinal + NAD+ => 2 H+ + L-histidine + NADH in the cytosol. L-histidinal:NAD+ oxidoreductase, encoded by ERR2230108.contigs.RAST.CDS.1791. MetaNetX MNXR59227.

Genes: ERR2230108.contigs.RAST.CDS.1790, ERR2230108.contigs.RAST.CDS.1789, ERR2230108.contigs.RAST.CDS.1791, ERR2230108.contigs.RAST.CDS.1798, ERR2230108.contigs.RAST.CDS.162, ERR2230108.contigs.RAST.CDS.1793, ERR2230108.contigs.RAST.CDS.1795, ERR2230108.contigs.RAST.CDS.1792, ERR2230108.contigs.RAST.CDS.1796, ERR2230108.contigs.RAST.CDS.1794

Subsystem: Histidine metabolism